One subsystem of 1261062.4 (emmamglass/bacterialvaginosis_interactions), a genome-scale metabolic model of Gardnerella pickettii JCP8017A: 7 reactions and 9 genes.
The model file names no subsystems; reactions are grouped by the subsystem or pathway that their identifiers have in BiGG, VMH, KEGG or MetaCyc, so a group may be only a fragment of its pathway.
Identifiers like bpsl:WS57_11065 are KEGG genes, often of other species, which seem to stand in for this genome's matching genes.

1. N-Benzoylglycine amidohydrolase, EC 3.5.1.32
   Hippurate + H2O <=> Glycine + Benzoate  (cytosol)
   Genes: bpsl:WS57_11065

2. 2-phenylacetamide amidohydrolase, EC 3.5.1.4
   2-Phenylacetamide + H2O + H+ <=> NH3 + PACT  (cytosol)
   Genes: lagg:B0E33_10030 or vei:Veis_0353

3. Phenylacetate-Coa Ligase, EC 6.2.1.30
   PACT + ATP + CoA => Phenylacetyl-CoA + PPi + AMP + 2 H+  (cytosol)
   Genes: dwd:DSCW_47150 or dba:Dbac_1405

4. Aldehyde Dehydrogenase (Phenylacetaldehyde, Nad), EC 1.2.1.39, 1.2.1.5
   H2O + NAD + alpha-Tolualdehyde <=> NADH + H+ + PACT  (cytosol)

5. Phenylalanine Transaminase, EC 2.6.1.1, 2.6.1.5, 2.6.1.57
   Phenylpyruvate + L-Glutamate <=> L-Phenylalanine + 2-Oxoglutarate  (cytosol)
   Genes: gvg:HMPREF0421_21299 or gvg:HMPREF0421_20325

6. Acetaldehyde Dehydrogenase (Acetylating), EC 1.2.1.10
   Acetaldehyde + NAD + CoA <=> NADH + Acetyl-CoA + H+  (cytosol)
   Genes: gvh:HMPREF9231_0240

7. Phenylpyruvate keto-enol-isomerase, EC 5.3.2.1
   Phenylpyruvate <=> enol-Phenylpyruvate  (cytosol)
   Genes: nop:Nos7524_1812

Genes: dwd:DSCW_47150, dba:Dbac_1405, bpsl:WS57_11065, lagg:B0E33_10030, vei:Veis_0353, gvg:HMPREF0421_21299, gvg:HMPREF0421_20325, gvh:HMPREF9231_0240, nop:Nos7524_1812

Subsystem: Phenylalanine metabolism